iLJ478 (SBRG/bigg_models_data): Thiamine Biosynthesis
Organism: Thermotoga maritima MSB8
6 reactions and 3 genes.

1. 4-amino-5-hydroxymethyl-2-methylpyrimidine synthetase
   5-amino-1-(5-phospho-D-ribosyl)imidazole + 2 H+ → 4-Amino-5-hydroxymethyl-2-methylpyrimidine + Glycolaldehyde + Phosphate  (cytosol)
   Genes: TM_0788

2. hydroxymethylpyrimidine kinase (ATP), EC 2.7.1.49
   4-Amino-5-hydroxymethyl-2-methylpyrimidine + ATP → 4-Amino-2-methyl-5-phosphomethylpyrimidine + ADP + H+  (cytosol)
   Genes: TM_0790

3. phosphomethylpyrimidine kinase, EC 2.7.4.7
   4-Amino-2-methyl-5-phosphomethylpyrimidine + ATP → 2-Methyl-4-amino-5-hydroxymethylpyrimidine diphosphate + ADP  (cytosol)
   Genes: TM_0790

4. thiamine-phosphate diphosphorylase, EC 2.5.1.3
   2-Methyl-4-amino-5-hydroxymethylpyrimidine diphosphate + 4-Methyl-5-(2-phosphoethyl)-thiazole + H+ → Diphosphate + Thiamin monophosphate  (cytosol)

5. thiamine-phosphate kinase
   ATP + Thiamin monophosphate ⇌ ADP + Thiamine diphosphate  (cytosol)

6. thiazole phosphate synthesis
   ATP + L-Cysteine + 1-deoxy-D-xylulose 5-phosphate + L-Tyrosine → 4-Hydroxy-benzyl alcohol + 4-Methyl-5-(2-phosphoethyl)-thiazole + L-Alanine + AMP + CO2 + H+ + H2O + Diphosphate  (cytosol)
   Genes: TM_1267